Phenylalanine, tyrosine and tryptophan biosynthesis in Nitrosomonas europaea ATCC 19718
Subsystem of Nitrosomonas europaea ATCC 19718 (ModelSEED/ProjectNotebooks), a genome-scale metabolic model of Nitrosomonas europaea ATCC 19718. It holds 19 reactions and 17 genes.
The model file names no subsystems; reactions are grouped by the subsystem or pathway that their identifiers have in BiGG, VMH, KEGG or MetaCyc, so a group may be only a fragment of its pathway.

1. L-arogenate:NAD+ oxidoreductase, EC 1.3.1.78, 1.3.1.79
   NADP + Pretyrosine => CO2 + NADPH + L-Tyrosine  (cytosol)
   Genes: peg_323

2. L-arogenate:NAD+ oxidoreductase, EC 1.3.1.43, 1.3.1.79
   Pretyrosine + NAD => CO2 + NADH + L-Tyrosine  (cytosol)
   Genes: peg_323

3. L-Aspartate:2-oxoglutarate aminotransferase, EC 2.6.1.57, 2.6.1.78
   Pretyrosine + Oxaloacetate <=> Prephenate + L-Aspartate  (cytosol)
   Genes: peg_322

4. Prephenate hydro-lyase (decarboxylating), EC 4.2.1.51, 4.2.1.91
   Prephenate + H+ => CO2 + H2O + Phenylpyruvate  (cytosol)
   Genes: peg_321

5. Shikimate:NADP+ 5-oxidoreductase, EC 1.1.1.25, 1.1.1.282
   Shikimate + NADP <=> 3-Dehydroshikimate + NADPH + H+  (cytosol)
   Genes: peg_1561

6. ATP:shikimate 3-phosphotransferase, EC 2.7.1.71
   Shikimate + ATP <=> 3-phosphoshikimate + ADP  (cytosol)
   Genes: peg_1896

7. Phosphoenolpyruvate:3-phosphoshikimate, EC 2.5.1.19
   3-phosphoshikimate + Phosphoenolpyruvate <=> Phosphate + H+ + 5-O--1-Carboxyvinyl-3-phosphoshikimate  (cytosol)
   Genes: peg_1880

8. 5-O-(1-Carboxyvinyl)-3-phosphoshikimate phosphate-lyase, EC 4.2.3.5
   5-O--1-Carboxyvinyl-3-phosphoshikimate => Phosphate + Chorismate + H+  (cytosol)
   Genes: peg_1798

9. Chorismate pyruvate-lyase (amino-accepting), EC 4.1.3.27
   Chorismate + NH3 => Pyruvate + Anthranilate + H2O + H+  (cytosol)
   Genes: peg_14 and peg_2053

10. N-(5-Phospho-D-ribosyl)anthranilate:pyrophosphate, EC 2.4.2.18
   Anthranilate + PRPP => PPi + N-5-phosphoribosyl-anthranilate  (cytosol)
   Genes: peg_13

11. N-(5-Phospho-beta-D-ribosyl)anthranilate ketol-isomerase, EC 5.3.1.24
   N-5-phosphoribosyl-anthranilate <=> 1-(2-carboxyphenylamino)-1-deoxyribulose 5-phosphate  (cytosol)
   Genes: peg_670

12. 1-(2-Carboxyphenylamino)-1-deoxy-D-ribulose-5-phosphate, EC 4.1.1.48
   1-(2-carboxyphenylamino)-1-deoxyribulose 5-phosphate + H+ => Indoleglycerol phosphate + CO2 + H2O  (cytosol)
   Genes: peg_12

13. (1S,2R)-1-C-(indol-3-yl)glycerol 3-phosphate, EC 4.1.2.8, 4.2.1.20
   Indoleglycerol phosphate <=> Glyceraldehyde3-phosphate + indol  (cytosol)
   Genes: peg_671 and peg_672

14. L-Serine hydro-lyase (adding indoleglycerol-phosphate), EC 4.2.1.122, 4.2.1.20
   indol + L-Serine <=> H2O + L-Tryptophan  (cytosol)
   Genes: peg_671 and peg_672

15. Chorismate pyruvate-lyase (amino-accepting), EC 4.1.3.27
   Chorismate + L-Glutamine => L-Glutamate + Pyruvate + Anthranilate + H+  (cytosol)
   Genes: peg_14 and peg_2053

16. Chorismate pyruvatemutase, EC 5.4.99.5
   Chorismate => Prephenate  (cytosol)
   Genes: peg_321

17. Phosphoenolpyruvate:D-erythrose-4-phosphate, EC 2.5.1.54, 4.1.2.15
   Phosphoenolpyruvate + D-Erythrose4-phosphate + H2O => DAHP + Phosphate + H+  (cytosol)
   Genes: peg_321 or peg_804

18. 2-Dehydro-3-deoxy-D-arabino-heptonate 7-phosphate phosphate-lyase, EC 4.2.3.4
   DAHP => Phosphate + 5-Dehydroquinate + H+  (cytosol)
   Genes: peg_1897

19. 3-Dehydroquinate hydro-lyase, EC 4.2.1.10
   5-Dehydroquinate => 3-Dehydroshikimate + H2O  (cytosol)
   Genes: peg_631

Genes: peg_14, peg_2053, peg_13, peg_12, peg_670, peg_323, peg_321, peg_1798, peg_671, peg_672, peg_322, peg_1561, peg_1896, peg_631, peg_1897, peg_1880, peg_804